One subsystem of Bacteroides ovatus SD CC 2a (cgj-tang/MAMBO_MCMC_run), a genome-scale metabolic model of Bacteroides xylanisolvens SD CC 2a: 3 reactions and 2 genes.
The model file names no subsystems; reactions are grouped by the subsystem or pathway that their identifiers have in BiGG, VMH, KEGG or MetaCyc, so a group may be only a fragment of its pathway.

1. Myo-inositol-1-phosphate isomerase, EC 5.5.1.4
   1D-myo-inositol 1-phosphate(2-) <=> D-Glucose 6-phosphate  (cytosol)
   Genes: 0000000.0.peg.1891

2. myo-inositol 3-phosphatase, EC 3.1.3.25
   H2O + 1D-myo-inositol 3-phosphate(2-) => myo-inositol + phosphate  (cytosol)
   Genes: 0000000.0.peg.4857

3. myo-inositol 4-phosphatase, EC 3.1.3.25
   H2O + 1D-myo-inositol 4-phosphate(2-) => myo-inositol + phosphate  (cytosol)
   Genes: 0000000.0.peg.4857

Genes: 0000000.0.peg.1891, 0000000.0.peg.4857

Subsystem: Inositol phosphate metabolism